Achromobacter xylosoxidans GCA_044069285.1 (cristalzucsd/Achromobacter_xylosoxidans): Glycerophospholipid metabolism (part 1 of 2)
Organism: Achromobacter xylosoxidans
159 reactions and 32 genes.
The model file names no subsystems; reactions are grouped by the subsystem or pathway that their identifiers have in BiGG, VMH, KEGG or MetaCyc, so a group may be only a fragment of its pathway.

reaction | equation | compartment | EC | gene rule | PMID
Lysophospholipase L2 (2-acylglycerophosphoethanolamine, n-C18:0) | H2O + 2-Acyl-sn-glycero-3-phosphoethanolamine (n-C18:0) -> H+ + Octadecanoate (n-C18:0) + Sn-Glycero-3-phosphoethanolamine | cytoplasm | 3.1.1.5 | G_MFH7111335__46__1 [MFH7111335.1] | -
Glycerophosphodiester phosphodiesterase (Glycerophosphoethanolamine) | Sn-Glycero-3-phosphoethanolamine + H2O -> H+ + Glycerol 3-phosphate + Ethanolamine | cytoplasm | 3.1.4.46, 3.1.4.2 | G_MFH7107008__46__1 [MFH7107008.1] | -
Phosphatidylglycerol synthase (n-C18:0) | Glycerol 3-phosphate + CDP-1,2-dioctadecanoylglycerol -> H+ + CMP + Phosphatidylglycerophosphate (dioctadecanoyl, n-C18:0) | cytoplasm | 2.7.8.5 | G_MFH7108410__46__1 [MFH7108410.1] | -
Phosphatidylglycerol phosphate phosphatase (n-C18:0) | H2O + Phosphatidylglycerophosphate (dioctadecanoyl, n-C18:0) -> Phosphate + Phosphatidylglycerol (dioctadecanoyl, n-C18:0) | cytoplasm | 3.1.3.27 | G_MFH7108242__46__1 [MFH7108242.1] | -
Glycerol-3-phosphate acyltransferase (C14:1) | Glycerol 3-phosphate + Cis-tetradec-7-enoyl-[acyl-carrier protein] (n-C14:1) -> 1-tetradec-7-enoyl-sn-glycerol 3-phosphate + Acyl carrier protein | cytoplasm | 2.3.1.15 | G_MFH7111726__46__1 [MFH7111726.1] | -
1-tetradec-7-enoyl-sn-glycerol 3-phosphate O-acyltransferase (n-C14:1) | Cis-tetradec-7-enoyl-[acyl-carrier protein] (n-C14:1) + 1-tetradec-7-enoyl-sn-glycerol 3-phosphate -> 1,2-ditetradec-7-enoyl-sn-glycerol 3-phosphate + Acyl carrier protein | cytoplasm | 2.3.1.51 | G_MFH7111940__46__1 [MFH7111940.1] or G_MFH7109049__46__1 [MFH7109049.1] | -
CDP-diacylglycerol synthetase (n-C14:1) | H+ + 1,2-ditetradec-7-enoyl-sn-glycerol 3-phosphate + CTP -> CDP-1,2-ditetradec-7-enoylglycerol + Diphosphate | cytoplasm | 2.7.7.41 | G_MFH7106855__46__1 [MFH7106855.1] | -
Phosphatidylglycerol synthase (n-C14:1) | Glycerol 3-phosphate + CDP-1,2-ditetradec-7-enoylglycerol -> Phosphatidylglycerophosphate (ditetradec-7-enoyl, n-C14:1) + H+ + CMP | cytoplasm | - | G_MFH7107618__46__1 [MFH7107618.1] | -
Phosphatidylglycerol phosphate phosphatase (n-C14:1) | Phosphatidylglycerophosphate (ditetradec-7-enoyl, n-C14:1) + H2O -> Phosphate + Phosphatidylglycerol (ditetradec-7-enoyl, n-C14:1) | cytoplasm | - | G_MFH7108242__46__1 [MFH7108242.1] | -
Phosphatidylserine syntase (n-C14:1) | L-Serine + CDP-1,2-ditetradec-7-enoylglycerol -> H+ + CMP + Phosphatidylserine (ditetradec-7-enoyl, n-C14:1) | cytoplasm | - | G_MFH7109310__46__1 [MFH7109310.1] | -
Phosphatidylserine decarboxylase (n-C14:1) | H+ + Phosphatidylserine (ditetradec-7-enoyl, n-C14:1) -> Phosphatidylethanolamine (ditetradec-7-enoyl, n-C14:1) + CO2 | cytoplasm | - | G_MFH7107137__46__1 [MFH7107137.1] | -
Glycerol-3-phosphate acyltransferase (C18:1) | Glycerol 3-phosphate + Cis-octadec-11-enoyl-[acyl-carrier protein] (n-C18:1) -> 1-octadec-11-enoyl-sn-glycerol 3-phosphate + Acyl carrier protein | cytoplasm | 2.3.1.15 | G_MFH7111726__46__1 [MFH7111726.1] | -
1-octadec-7-enoyl-sn-glycerol 3-phosphate O-acyltransferase (n-C18:1) | 1-octadec-11-enoyl-sn-glycerol 3-phosphate + Cis-octadec-11-enoyl-[acyl-carrier protein] (n-C18:1) -> 1,2-dioctadec-11-enoyl-sn-glycerol 3-phosphate + Acyl carrier protein | cytoplasm | 2.3.1.51 | G_MFH7111940__46__1 [MFH7111940.1] or G_MFH7109049__46__1 [MFH7109049.1] | -
CDP-diacylglycerol synthetase (n-C18:1) | H+ + 1,2-dioctadec-11-enoyl-sn-glycerol 3-phosphate + CTP -> Diphosphate + CDP-1,2-dioctadec-11-enoylglycerol | cytoplasm | 2.7.7.41 | G_MFH7106855__46__1 [MFH7106855.1] | -
Phosphatidylglycerol synthase (n-C18:1) | Glycerol 3-phosphate + CDP-1,2-dioctadec-11-enoylglycerol -> H+ + CMP + Phosphatidylglycerophosphate (dioctadec-11-enoyl, n-C18:1) | cytoplasm | 2.7.8.5 | G_MFH7108410__46__1 [MFH7108410.1] | -
Phosphatidylglycerol phosphate phosphatase (n-C18:1) | H2O + Phosphatidylglycerophosphate (dioctadec-11-enoyl, n-C18:1) -> Phosphate + Phosphatidylglycerol (dioctadec-11-enoyl, n-C18:1) | cytoplasm | 3.1.3.27 | G_MFH7108242__46__1 [MFH7108242.1] | -
Cyclopropane fatty acid synthase (Phosphatidylglycerol, n-C18:0) | 2 S-Adenosyl-L-methionine + Phosphatidylglycerol (dioctadec-11-enoyl, n-C18:1) -> 2 H+ + 2 S-Adenosyl-L-homocysteine + Cyclopropane phosphatidylglycerol (dioctadec-11,12-cyclo-anoyl, n-C18:0 cyclo) | cytoplasm | 2.1.1.79 | G_MFH7109411__46__1 [MFH7109411.1] or G_MFH7108359__46__1 [MFH7108359.1] or G_MFH7108274__46__1 [MFH7108274.1] | -
Phosphatidylserine syntase (n-C18:1) | L-Serine + CDP-1,2-dioctadec-11-enoylglycerol -> H+ + Phosphatidylserine (dioctadec-11-enoyl, n-C18:1) + CMP | cytoplasm | 2.7.8.8 | G_MFH7109310__46__1 [MFH7109310.1] | -
Phosphatidylserine decarboxylase (n-C18:1) | H+ + Phosphatidylserine (dioctadec-11-enoyl, n-C18:1) -> Phosphatidylethanolamine (dioctadec-11-enoyl, n-C18:1) + CO2 | cytoplasm | 4.1.1.65 | G_MFH7107137__46__1 [MFH7107137.1] | -
Cyclopropane fatty acid synthase (Phosphatidylethanolamine, n-C18:0) | 2 S-Adenosyl-L-methionine + Phosphatidylethanolamine (dioctadec-11-enoyl, n-C18:1) -> 2 H+ + 2 S-Adenosyl-L-homocysteine + Cyclopropane phosphatidylethanolamine (dioctadec-11,12-cyclo-anoyl, n-C18:0 cyclo) | cytoplasm | 2.1.1.79 | G_MFH7109411__46__1 [MFH7109411.1] or G_MFH7108359__46__1 [MFH7108359.1] or G_MFH7108274__46__1 [MFH7108274.1] | -
Glycerol-3-phosphate acyltransferase (C16:0) | Glycerol 3-phosphate + Palmitoyl-ACP (n-C16:0ACP) -> 1-hexadecanoyl-sn-glycerol 3-phosphate + Acyl carrier protein | cytoplasm | 2.3.1.15 | G_MFH7111726__46__1 [MFH7111726.1] | -
1-hexadecanoyl-sn-glycerol 3-phosphate O-acyltransferase (n-C16:0) | 1-hexadecanoyl-sn-glycerol 3-phosphate + Palmitoyl-ACP (n-C16:0ACP) -> 1,2-dihexadecanoyl-sn-glycerol 3-phosphate + Acyl carrier protein | cytoplasm | 2.3.1.51 | G_MFH7111940__46__1 [MFH7111940.1] or G_MFH7109049__46__1 [MFH7109049.1] | -
CDP-diacylglycerol synthetase (n-C16:0) | 1,2-dihexadecanoyl-sn-glycerol 3-phosphate + H+ + CTP -> Diphosphate + CDP-1,2-dihexadecanoylglycerol | cytoplasm | 2.7.7.41 | G_MFH7106855__46__1 [MFH7106855.1] | -
Phosphatidylglycerol synthase (n-C16:0) | Glycerol 3-phosphate + CDP-1,2-dihexadecanoylglycerol -> H+ + Phosphatidylglycerophosphate (dihexadecanoyl, n-C16:0) + CMP | cytoplasm | 2.7.8.5 | G_MFH7108410__46__1 [MFH7108410.1] | -
Phosphatidylglycerol phosphate phosphatase (n-C16:0) | Phosphatidylglycerophosphate (dihexadecanoyl, n-C16:0) + H2O -> Phosphate + Phosphatidylglycerol (dihexadecanoyl, n-C16:0) | cytoplasm | 3.1.3.27 | G_MFH7108242__46__1 [MFH7108242.1] | -
Phosphatidylserine syntase (n-C16:0) | L-Serine + CDP-1,2-dihexadecanoylglycerol -> H+ + Phosphatidylserine (dihexadecanoyl, n-C16:0) + CMP | cytoplasm | 2.7.8.8 | G_MFH7109310__46__1 [MFH7109310.1] | -
Phosphatidylserine decarboxylase (n-C16:0) | H+ + Phosphatidylserine (dihexadecanoyl, n-C16:0) -> Phosphatidylethanolamine (dihexadecanoyl, n-C16:0) + CO2 | cytoplasm | 4.1.1.65 | G_MFH7107137__46__1 [MFH7107137.1] | -
Glycerol-3-phosphate acyltransferase (C16:1) | Glycerol 3-phosphate + Cis-hexadec-9-enoyl-[acyl-carrier protein] (n-C16:1) -> 1-hexadec-9-enoyl-sn-glycerol 3-phosphate + Acyl carrier protein | cytoplasm | 2.3.1.15 | G_MFH7111726__46__1 [MFH7111726.1] | -
1-hexadec-7-enoyl-sn-glycerol 3-phosphate O-acyltransferase (n-C16:1) | Cis-hexadec-9-enoyl-[acyl-carrier protein] (n-C16:1) + 1-hexadec-9-enoyl-sn-glycerol 3-phosphate -> 1,2-dihexadec-9-enoyl-sn-glycerol 3-phosphate + Acyl carrier protein | cytoplasm | 2.3.1.51 | G_MFH7111940__46__1 [MFH7111940.1] or G_MFH7109049__46__1 [MFH7109049.1] | -
CDP-diacylglycerol synthetase (n-C16:1) | H+ + CTP + 1,2-dihexadec-9-enoyl-sn-glycerol 3-phosphate -> CDP-1,2-dihexadec-9-enoylglycerol + Diphosphate | cytoplasm | 2.7.7.41 | G_MFH7106855__46__1 [MFH7106855.1] | -
Phosphatidylserine syntase (n-C16:1) | CDP-1,2-dihexadec-9-enoylglycerol + L-Serine -> H+ + Phosphatidylserine (dihexadec-9-enoyl, n-C16:1) + CMP | cytoplasm | 2.7.8.8 | G_MFH7109310__46__1 [MFH7109310.1] | -
Phosphatidylserine decarboxylase (n-C16:1) | H+ + Phosphatidylserine (dihexadec-9-enoyl, n-C16:1) -> Phosphatidylethanolamine (dihexadec-9enoyl, n-C16:1) + CO2 | cytoplasm | 4.1.1.65 | G_MFH7107137__46__1 [MFH7107137.1] | -
Cyclopropane fatty acid synthase (Phosphatidylethanolamine, n-C16:0) | 2 S-Adenosyl-L-methionine + Phosphatidylethanolamine (dihexadec-9enoyl, n-C16:1) -> 2 H+ + Cyclopropane phosphatidylethanolamine (dihexadec-9,10-cyclo-anoyl, n-C16:0 cyclo) + 2 S-Adenosyl-L-homocysteine | cytoplasm | 2.1.1.79 | G_MFH7109411__46__1 [MFH7109411.1] or G_MFH7108359__46__1 [MFH7108359.1] or G_MFH7108274__46__1 [MFH7108274.1] | -
Phosphatidylglycerol synthase (n-C16:1) | CDP-1,2-dihexadec-9-enoylglycerol + Glycerol 3-phosphate -> H+ + Phosphatidylglycerophosphate (dihexadec-9-enoyl, n-C16:1) + CMP | cytoplasm | 2.7.8.5 | G_MFH7108410__46__1 [MFH7108410.1] | -
Phosphatidylglycerol phosphate phosphatase (n-C16:1) | Phosphatidylglycerophosphate (dihexadec-9-enoyl, n-C16:1) + H2O -> Phosphatidylglycerol (dihexadec-9-enoyl, n-C16:1) + Phosphate | cytoplasm | 3.1.3.27 | G_MFH7108242__46__1 [MFH7108242.1] | -
Cyclopropane fatty acid synthase (Phosphatidylglycerol, n-C16:0) | Phosphatidylglycerol (dihexadec-9-enoyl, n-C16:1) + 2 S-Adenosyl-L-methionine -> 2 H+ + 2 S-Adenosyl-L-homocysteine + Cyclopropane phosphatidylglycerol (dihexadec-9,10-cyclo-anoyl, n-C16:0 cyclo) | cytoplasm | 2.1.1.79 | G_MFH7109411__46__1 [MFH7109411.1] or G_MFH7108359__46__1 [MFH7108359.1] or G_MFH7108274__46__1 [MFH7108274.1] | -
Phosphatidylglycerol synthase (n-C14:0) | Glycerol 3-phosphate + CDP-1,2-ditetradecanoylglycerol -> H+ + Phosphatidylglycerophosphate (ditetradecanoyl, n-C14:0) + CMP | cytoplasm | - | G_MFH7108410__46__1 [MFH7108410.1] | -
Phosphatidylglycerol phosphate phosphatase (n-C14:0) | Phosphatidylglycerophosphate (ditetradecanoyl, n-C14:0) + H2O -> Phosphate + Phosphatidylglycerol (ditetradecanoyl, n-C14:0) | cytoplasm | - | G_MFH7108242__46__1 [MFH7108242.1] | -
Glycerol-3-phosphate acyltransferase (C12:0) | Glycerol 3-phosphate + Dodecanoyl-ACP (n-C12:0ACP) -> 1-dodecanoyl-sn-glycerol 3-phosphate + Acyl carrier protein | cytoplasm | 2.3.1.15 | G_MFH7111726__46__1 [MFH7111726.1] | -
1-tetradecanoyl-sn-glycerol 3-phosphate O-acyltransferase (n-C12:0) | Dodecanoyl-ACP (n-C12:0ACP) + 1-dodecanoyl-sn-glycerol 3-phosphate -> 1,2-didodecanoyl-sn-glycerol 3-phosphate + Acyl carrier protein | cytoplasm | 2.3.1.51 | G_MFH7111940__46__1 [MFH7111940.1] or G_MFH7109049__46__1 [MFH7109049.1] | -
CDP-diacylglycerol synthetase (n-C12:0) | H+ + CTP + 1,2-didodecanoyl-sn-glycerol 3-phosphate -> CDP-1,2-didodecanoylglycerol + Diphosphate | cytoplasm | 2.7.7.41 | G_MFH7106855__46__1 [MFH7106855.1] | -
Phosphatidylglycerol synthase (n-C12:0) | CDP-1,2-didodecanoylglycerol + Glycerol 3-phosphate -> H+ + CMP + Phosphatidylglycerophosphate (didodecanoyl, n-C12:0) | cytoplasm | 2.7.8.5 | G_MFH7108410__46__1 [MFH7108410.1] | -
Phosphatidylglycerol phosphate phosphatase (n-C14:0) | H2O + Phosphatidylglycerophosphate (didodecanoyl, n-C12:0) -> Phosphate + Phosphatidylglycerol (didodecanoyl, n-C12:0) | cytoplasm | 3.1.3.27 | G_MFH7108242__46__1 [MFH7108242.1] | -
Phosphatidylserine syntase (n-C12:0) | CDP-1,2-didodecanoylglycerol + L-Serine -> H+ + Phosphatidylserine (didodecanoyl, n-C12:0) + CMP | cytoplasm | 2.7.8.8 | G_MFH7109310__46__1 [MFH7109310.1] | -
Phosphatidylserine decarboxylase (n-C12:0) | H+ + Phosphatidylserine (didodecanoyl, n-C12:0) -> Phosphatidylethanolamine (didodecanoyl, n-C12:0) + CO2 | cytoplasm | 4.1.1.65 | G_MFH7107137__46__1 [MFH7107137.1] | -
Acyl-phosphate:glycerol-3-phosphate acyltransferase (C12:0) | Glycerol 3-phosphate + Dodecanoly-phosphate (n-C12:0) -> H+ + Phosphate + 1-dodecanoyl-sn-glycerol 3-phosphate | cytoplasm | - | G_MFH7106994__46__1 [MFH7106994.1] | -
Acyl-phosphate:glycerol-3-phosphate acyltransferase (C18:0) | Glycerol 3-phosphate + Octadecanoyl-phosphate (n-C18:0) -> H+ + Phosphate + 1-octadecanoyl-sn-glycerol 3-phosphate | cytoplasm | - | G_MFH7106994__46__1 [MFH7106994.1] | -
1-octadecanoyl-sn-glycerol 3-phosphate O-acyltransferase (n-C18:0) | Octadecanoyl-ACP (n-C18:0ACP) + 1-octadecanoyl-sn-glycerol 3-phosphate -> 1,2-dioctadecanoyl-sn-glycerol 3-phosphate + Acyl carrier protein | cytoplasm | 2.3.1.51 | G_MFH7111940__46__1 [MFH7111940.1] or G_MFH7109049__46__1 [MFH7109049.1] | -
CDP-diacylglycerol synthetase (n-C18:0) | H+ + CTP + 1,2-dioctadecanoyl-sn-glycerol 3-phosphate -> CDP-1,2-dioctadecanoylglycerol + Diphosphate | cytoplasm | 2.7.7.41 | G_MFH7106855__46__1 [MFH7106855.1] | -
Phosphatidylserine syntase (n-C18:0) | L-Serine + CDP-1,2-dioctadecanoylglycerol -> H+ + Phosphatidylserine (dioctadecanoyl, n-C18:0) + CMP | cytoplasm | 2.7.8.8 | G_MFH7109310__46__1 [MFH7109310.1] | -
Phosphatidylserine decarboxylase (n-C18:0) | H+ + Phosphatidylserine (dioctadecanoyl, n-C18:0) -> Phosphatidylethanolamine (dioctadecanoyl, n-C18:0) + CO2 | cytoplasm | 4.1.1.65 | G_MFH7107137__46__1 [MFH7107137.1] | -
Acyl-phosphate:glycerol-3-phosphate acyltransferase (C16:1) | Glycerol 3-phosphate + Hexadecanoyl-phosphate (n-C16:1) -> H+ + Phosphate + 1-hexadec-9-enoyl-sn-glycerol 3-phosphate | cytoplasm | - | G_MFH7106994__46__1 [MFH7106994.1] | -
Acyl-phosphate:glycerol-3-phosphate acyltransferase (C16:0) | Glycerol 3-phosphate + Hexadecanoyl-phosphate (n-C16:0) -> H+ + 1-hexadecanoyl-sn-glycerol 3-phosphate + Phosphate | cytoplasm | - | G_MFH7106994__46__1 [MFH7106994.1] | -
Acyl-phosphate:glycerol-3-phosphate acyltransferase (C18:1) | Glycerol 3-phosphate + Octadecanoyl-phosphate (n-C18:1) -> 1-octadec-11-enoyl-sn-glycerol 3-phosphate + H+ + Phosphate | cytoplasm | - | G_MFH7106994__46__1 [MFH7106994.1] | -
Acyl-phosphate:glycerol-3-phosphate acyltransferase (C14:1) | Glycerol 3-phosphate + Tetradecanoyl-phosphate (n-C14:1) -> H+ + Phosphate + 1-tetradec-7-enoyl-sn-glycerol 3-phosphate | cytoplasm | - | G_MFH7106994__46__1 [MFH7106994.1] | -
Acyl-phosphate:glycerol-3-phosphate acyltransferase (C14:0) | Glycerol 3-phosphate + Tetradecanoyl-phosphate (n-C14:0) -> H+ + Phosphate + 1-tetradecanoyl-sn-glycerol 3-phosphate | cytoplasm | - | G_MFH7106994__46__1 [MFH7106994.1] | -
1-tetradecanoyl-sn-glycerol 3-phosphate O-acyltransferase (n-C14:0) | 1-tetradecanoyl-sn-glycerol 3-phosphate + Myristoyl-ACP (n-C14:0ACP) -> 1,2-ditetradecanoyl-sn-glycerol 3-phosphate + Acyl carrier protein | cytoplasm | 2.3.1.51 | G_MFH7111940__46__1 [MFH7111940.1] or G_MFH7109049__46__1 [MFH7109049.1] | -
CDP-diacylglycerol synthetase (n-C14:0) | H+ + CTP + 1,2-ditetradecanoyl-sn-glycerol 3-phosphate -> CDP-1,2-ditetradecanoylglycerol + Diphosphate | cytoplasm | 2.7.7.41 | G_MFH7106855__46__1 [MFH7106855.1] | -
Glycerol-3-phosphate acyltransferase (C18:0) | Glycerol 3-phosphate + Octadecanoyl-ACP (n-C18:0ACP) -> 1-octadecanoyl-sn-glycerol 3-phosphate + Acyl carrier protein | cytoplasm | 2.3.1.15 | G_MFH7106994__46__1 [MFH7106994.1] | -
Glycerol-3-phosphate acyltransferase (C14:0) | Glycerol 3-phosphate + Myristoyl-ACP (n-C14:0ACP) -> 1-tetradecanoyl-sn-glycerol 3-phosphate + Acyl carrier protein | cytoplasm | 2.3.1.15 | G_MFH7111722__46__1 [MFH7111722.1] | -
2-acyl-glycerophospho-glycerol acyltransferase (n-C18:0) | Octadecanoate (n-C18:0) + 2-Acyl-sn-glycero-3-phosphoglycerol (n-C18:0) + ATP -> Diphosphate + Phosphatidylglycerol (dioctadecanoyl, n-C18:0) + AMP | cytoplasm | - | G_MFH7111209__46__1 [MFH7111209.1] | -
2-acyl-glycerophospho-ethanolamine acyltransferase (n-C18:0) | Octadecanoate (n-C18:0) + ATP + 2-Acyl-sn-glycero-3-phosphoethanolamine (n-C18:0) -> Diphosphate + Phosphatidylethanolamine (dioctadecanoyl, n-C18:0) + AMP | cytoplasm | 2.3.1.40 | G_MFH7108996__46__1 [MFH7108996.1] or G_MFH7108653__46__1 [MFH7108653.1] or G_MFH7108382__46__1 [MFH7108382.1] or G_MFH7109630__46__1 [MFH7109630.1] or G_MFH7111914__46__1 [MFH7111914.1] or G_MFH7111209__46__1 [MFH7111209.1] | -
Phosphatidylglycerol phosphate phosphatase (periplasm, n-C14:0) | H2O + Phosphatidylglycerophosphate (ditetradecanoyl, n-C14:0) -> Phosphatidylglycerol (ditetradecanoyl, n-C14:0) + Phosphate | periplasm | - | G_MFH7108242__46__1 [MFH7108242.1] | -
Cardiolipin synthase (periplasmic, n-C14:0) | 2 Phosphatidylglycerol (ditetradecanoyl, n-C14:0) <-> Cardiolipin (tetratetradecanoyl, n-C14:0) + Glycerol | periplasm | - | G_MFH7108791__46__1 [MFH7108791.1] or G_MFH7107620__46__1 [MFH7107620.1] or G_MFH7108484__46__1 [MFH7108484.1] | -
Cardiolipin synthase (periplasmic, n-C18:1) | 2 Phosphatidylglycerol (dioctadec-11-enoyl, n-C18:1) <-> Glycerol + Cardiolipin (tetraoctadec-11-enoyl, n-C18:1) | periplasm | - | G_MFH7108791__46__1 [MFH7108791.1] or G_MFH7108484__46__1 [MFH7108484.1] | -
Cardiolipin synthase (periplasmic, n-C14:1) | 2 Phosphatidylglycerol (ditetradec-7-enoyl, n-C14:1) <-> Cardiolipin (tetratetradec-7-enoyl, n-C14:1) + Glycerol | periplasm | - | G_MFH7108791__46__1 [MFH7108791.1] or G_MFH7107620__46__1 [MFH7107620.1] or G_MFH7108484__46__1 [MFH7108484.1] | -
Cardiolipin synthase (periplasmic, n-C16:1) | 2 Phosphatidylglycerol (dihexadec-9-enoyl, n-C16:1) <-> Glycerol + Cardiolipin (tetrahexadec-9-enoyl, n-C16:1) | periplasm | - | - | -
Cardiolipin hydrolase (periplasm, n-C16:1) | H2O + Cardiolipin (tetrahexadec-9-enoyl, n-C16:1) -> H+ + 1,2-dihexadec-9-enoyl-sn-glycerol 3-phosphate + Phosphatidylglycerol (dihexadec-9-enoyl, n-C16:1) | periplasm | - | - | -
Cardiolipin synthase (periplasmic, n-C18:0) | 2 Phosphatidylglycerol (dioctadecanoyl, n-C18:0) <-> Glycerol + Cardiolipin (tetraoctadecanoyl, n-C18:0) | periplasm | - | G_MFH7108791__46__1 [MFH7108791.1] | -
Cardiolipin synthase (periplasmic, n-C12:0) | 2 Phosphatidylglycerol (didodecanoyl, n-C12:0) <-> Cardiolipin (tetradodecanoyl, n-C12:0) + Glycerol | periplasm | - | G_MFH7108791__46__1 [MFH7108791.1] | -
Cardiolipin synthase (periplasmic, n-C16:0) | 2 Phosphatidylglycerol (dihexadecanoyl, n-C16:0) <-> Glycerol + Cardiolipin (tetrahexadecanoyl, n-C16:0) | periplasm | - | G_MFH7108791__46__1 [MFH7108791.1] | -
Phosphatidylglycerol phosphate phosphatase (periplasm, n-C14:1) | H2O + Phosphatidylglycerophosphate (ditetradec-7-enoyl, n-C14:1) -> Phosphatidylglycerol (ditetradec-7-enoyl, n-C14:1) + Phosphate | periplasm | - | G_MFH7108242__46__1 [MFH7108242.1] | -
Phospholipase A2 (phosphatidylglycerol, n-C14:1) (periplasm) | H2O + Phosphatidylglycerol (ditetradec-7-enoyl, n-C14:1) -> H+ + Tetradecenoate (n-C14:1) + 1-Acyl-sn-glycero-3-phosphoglycerol (n-C14:1) | periplasm | - | G_MFH7108436__46__1 [MFH7108436.1] | -
Lysophospholipase L1 (2-acylglycerophosphoglycerol, n-C14:1) (periplasm) | H2O + 1-Acyl-sn-glycero-3-phosphoglycerol (n-C14:1) -> H+ + Tetradecenoate (n-C14:1) + Glycerophosphoglycerol | periplasm | - | G_MFH7107011__46__1 [MFH7107011.1] | -
Glycerophosphodiester phosphodiesterase (Glycerophosphoglycerol) | H2O + Glycerophosphoglycerol -> H+ + Glycerol + Glycerol 3-phosphate | periplasm | 3.1.4.46 | G_MFH7107008__46__1 [MFH7107008.1] | -
Phosphatidylglycerol phosphate phosphatase (periplasm, n-C16:0) | H2O + Phosphatidylglycerophosphate (dihexadecanoyl, n-C16:0) -> Phosphatidylglycerol (dihexadecanoyl, n-C16:0) + Phosphate | periplasm | 3.1.3.27 | G_MFH7108242__46__1 [MFH7108242.1] | -
Phosphatidylglycerol phosphate phosphatase (periplasm, n-C18:0) | H2O + Phosphatidylglycerophosphate (dioctadecanoyl, n-C18:0) -> Phosphatidylglycerol (dioctadecanoyl, n-C18:0) + Phosphate | periplasm | 3.1.3.27 | G_MFH7108242__46__1 [MFH7108242.1] | -
Lysophospholipase L2 (2-acylglycerophosphotidate, n-C14:1) | 2-tetradec-7-enoyl-sn-glycerol 3-phosphate + H2O -> 2 H+ + Glycerol 3-phosphate + Tetradecenoate (n-C14:1) | cytoplasm | 3.1.1.5 | G_MFH7111335__46__1 [MFH7111335.1] | -
2-acyl-glycerophospho-ethanolamine acyltransferase (n-C14:1) | ATP + Tetradecenoate (n-C14:1) + 2-Acyl-sn-glycero-3-phosphoethanolamine (n-C14:1) -> Phosphatidylethanolamine (ditetradec-7-enoyl, n-C14:1) + Diphosphate + AMP | cytoplasm | - | G_MFH7111209__46__1 [MFH7111209.1] | -
2-acyl-glycerophospho-glycerol acyltransferase (n-C14:1) | ATP + 2-Acyl-sn-glycero-3-phosphoglycerol (n-C14:1) + Tetradecenoate (n-C14:1) -> Diphosphate + Phosphatidylglycerol (ditetradec-7-enoyl, n-C14:1) + AMP | cytoplasm | - | G_MFH7108996__46__1 [MFH7108996.1] or G_MFH7108653__46__1 [MFH7108653.1] or G_MFH7108382__46__1 [MFH7108382.1] or G_MFH7109630__46__1 [MFH7109630.1] or G_MFH7111914__46__1 [MFH7111914.1] or G_MFH7111209__46__1 [MFH7111209.1] | -